KBase model GCF_000144675.1: Glycine, serine and threonine metabolism
Organism: Corynebacterium pseudotuberculosis C231
20 reactions and 25 genes.
The model file names no subsystems; reactions are grouped by the subsystem or pathway that their identifiers have in BiGG, VMH, KEGG or MetaCyc, so a group may be only a fragment of its pathway.

- ATP + L-Aspartate ⇌ ADP + 4-Phospho-L-aspartate in the cytosol. ATP:L-aspartate 4-phosphotransferase (EC 2.7.2.4), encoded by CPC231_RS11305.
- NADPH + H+ + 4-Phospho-L-aspartate → NADP + Phosphate + L-Aspartate4-semialdehyde in the cytosol. L-Aspartate-4-semialdehyde:NADP+ oxidoreductase (phosphorylating) (EC 1.2.1.11), encoded by CPC231_RS11315.
- NAD + L-Homoserine ⇌ NADH + H+ + L-Aspartate4-semialdehyde in the cytosol. L-Homoserine:NAD+ oxidoreductase (EC 1.1.1.3), encoded by CPC231_RS14560.
- NADP + L-Homoserine ⇌ NADPH + H+ + L-Aspartate4-semialdehyde in the cytosol. L-Homoserine:NADP+ oxidoreductase (EC 1.1.1.3), encoded by CPC231_RS14560.
- ATP + Glycerate ⇌ ADP + H+ + 3-Phosphoglycerate in the cytosol. ATP:(R)-glycerate 3-phosphotransferase (EC 2.7.1.31), encoded by CPC231_RS17090.
- NAD + 3-Phosphoglycerate ⇌ NADH + H+ + 3-Phosphonooxypyruvate in the cytosol. 3-Phospho-D-glycerate:NAD+ 2-oxidoreductase (EC 1.1.1.95), encoded by CPC231_RS14865 and CPC231_RS18250.
- 2-Oxoglutarate + phosphoserine ⇌ L-Glutamate + 3-Phosphonooxypyruvate in the cytosol. 3-Phosphoserine:2-oxoglutarate aminotransferase (EC 2.6.1.52), encoded by CPC231_RS13440.
- ATP + L-Homoserine ⇌ ADP + H+ + O-Phospho-L-homoserine in the cytosol. ATP:L-homoserine O-phosphotransferase (EC 2.7.1.39), encoded by CPC231_RS14565.
- H2O + O-Phospho-L-homoserine → Phosphate + L-Threonine in the cytosol. O-phospho-L-homoserine phosphate-lyase (adding water;L-threonine-forming) (EC 4.2.3.1, 4.2.99.2), encoded by CPC231_RS17750.
- L-Threonine → NH3 + 2-Oxobutyrate in the cytosol. L-threonine ammonia-lyase (2-oxobutanoate-forming) (EC 4.3.1.19), encoded by CPC231_RS17245.
- H2O + phosphoserine → Phosphate + L-Serine in the cytosol. O-phospho-L-serine phosphohydrolase (EC 3.1.3.3), encoded by CPC231_RS11795 and CPC231_RS18680 and CPC231_RS11535.
- L-Serine → NH3 + Pyruvate in the cytosol. L-serine ammonia-lyase (EC 4.2.1.13, 4.3.1.17, 4.3.1.19), encoded by CPC231_RS12280 and CPC231_RS16175.
- H2O + Glycine + 5-10-Methylenetetrahydrofolate ⇌ L-Serine + Tetrahydrofolate in the cytosol. 5,10-Methylenetetrahydrofolate:glycine hydroxymethyltransferase (EC 2.1.2.1), encoded by CPC231_RS14040.
- L-Serine + Indoleglycerol phosphate → H2O + L-Tryptophan + Glyceraldehyde3-phosphate in the cytosol. L-serine hydro-lyase [adding 1-C-(indol-3-yl)glycerol 3-phosphate; L-tryptophan and glyceraldehyde-3-phosphate-forming] (EC 4.2.1.20), encoded by CPC231_RS20750 and CPC231_RS20745.
- Tetrahydrofolate + S-Aminomethyldihydrolipoylprotein → NH3 + 5-10-Methylenetetrahydrofolate + Dihydrolipolprotein in the cytosol. S-aminomethyldihydrolipoylprotein:(6S)-tetrahydrofolate aminomethyltransferase (ammonia-forming) (EC 2.1.2.10), encoded by CPC231_RS17560 and CPC231_RS17555.
- NAD + Dihydrolipolprotein ⇌ NADH + H+ + Lipoylprotein in the cytosol. dihydrolipoylprotein:NAD+ oxidoreductase (EC 1.8.1.4), encoded by (CPC231_RS11655 and CPC231_RS12820) or (CPC231_RS17560 and CPC231_RS17550) or CPC231_RS17560.
- Glycine + H+ + Lipoylprotein → CO2 + S-Aminomethyldihydrolipoylprotein in the cytosol. glycine:lipoylprotein oxidoreductase (decarboxylating and acceptor-aminomethylating) (EC 1.4.4.2), encoded by CPC231_RS17550.
- NAD + Choline ⇌ NADH + H+ + Betaine aldehyde in the cytosol. choline dehydrogenase (EC 1.1.1.1), encoded by CPC231_RS19265.
- H2O + NAD + Betaine aldehyde → NADH + 2 H+ + BET in the cytosol. p-cumic alcohol:NAD+ oxidoreductase (EC 1.2.1.8), encoded by CPC231_RS19255.
- H2O + NADP + Betaine aldehyde → NADPH + 2 H+ + BET in the cytosol. p-Cumic alcohol:NADP+ oxidoreductase (EC 1.2.1.8), encoded by CPC231_RS19255.

Genes: CPC231_RS19255, CPC231_RS12280, CPC231_RS16175, CPC231_RS11655, CPC231_RS12820, CPC231_RS17560, CPC231_RS17550, CPC231_RS11305, CPC231_RS17090, CPC231_RS14040, CPC231_RS14560, CPC231_RS11315, CPC231_RS17245, CPC231_RS14565, CPC231_RS11795, CPC231_RS18680, CPC231_RS11535, CPC231_RS17750, CPC231_RS14865, CPC231_RS18250, CPC231_RS17555, CPC231_RS19265, CPC231_RS20750, CPC231_RS20745, CPC231_RS13440